Metabolic pathways - Cutibacterium avidum (part 2 of 6)
KEGG pathway pra01100
Organism: Cutibacterium avidum (Prokaryotes > Bacteria > Actinomycetota > Cutibacterium)
Derived from the reference map by orthology, which does not show that the pathway is active here.

Pyrimidine ribonucleotide biosynthesis, UMP => UDP/UTP,CDP/CTP (module M00052, complete in this genome)
(3) UTP <=> CTP. ATP + UTP + Ammonia <=> ADP + Orthophosphate + CTP (R00571, EC 6.3.4.2). Catalysed by CTP synthase: pyrG (PALO_04120). Alternatively: ATP + UTP + L-Glutamine + H2O <=> ADP + Orthophosphate + CTP + L-Glutamate (R00573, EC 6.3.4.2). Catalysed by CTP synthase: pyrG.
(4) CTP <=> CDP. ATP + CDP <=> ADP + CTP (R00570, EC 2.7.4.6). Catalysed by nucleoside-diphosphate kinase: ndk.

Pentose phosphate pathway, oxidative phase, glucose-6P => ribulose-5P (module M00006, complete in this genome)
(1) beta-D-Glucose 6-phosphate <=> D-Glucono-1,5-lactone 6-phosphate. beta-D-Glucose 6-phosphate + NADP+ <=> D-Glucono-1,5-lactone 6-phosphate + NADPH + H+ (R02736, EC 1.1.1.363, 1.1.1.49). Catalysed by glucose-6-phosphate 1-dehydrogenase: PALO_03170. Alternatively: beta-D-Glucose 6-phosphate + NAD+ <=> D-Glucono-1,5-lactone 6-phosphate + NADH + H+ (R10907, EC 1.1.1.363). Catalysed by glucose-6-phosphate 1-dehydrogenase: PALO_03170.
(2) D-Glucono-1,5-lactone 6-phosphate <=> 6-Phospho-D-gluconate. D-Glucono-1,5-lactone 6-phosphate + H2O <=> 6-Phospho-D-gluconate (R02035, EC 3.1.1.31). Catalysed by 6-phosphogluconolactonase: PALO_03160; 6-phosphogluconolactonase: PALO_03365.
(3) 6-Phospho-D-gluconate <=> D-Ribulose 5-phosphate. 6-Phospho-D-gluconate + NADP+ <=> D-Ribulose 5-phosphate + CO2 + NADPH + H+ (R01528, EC 1.1.1.44). Catalysed by 6-phosphogluconate dehydrogenase: PALO_03025. Alternatively: 6-Phospho-D-gluconate + NAD+ <=> D-Ribulose 5-phosphate + CO2 + NADH + H+ (R10221, EC 1.1.1.343). Catalysed by 6-phosphogluconate dehydrogenase: PALO_03025.

NAD biosynthesis, aspartate => quinolinate => NAD (module M00115, complete in this genome)
(1) L-Aspartate <=> Iminoaspartate. L-Aspartate + Oxygen <=> Iminoaspartate + Hydrogen peroxide (R00481, EC 1.4.3.16). Catalysed by L-aspartate oxidase: PALO_06300.
(2) Iminoaspartate <=> Quinolinate. Quinolinate + 2 H2O + Orthophosphate <=> Iminoaspartate + Glycerone phosphate (R04292, EC 2.5.1.72). Catalysed by quinolinate synthase: PALO_06295.
(3) Quinolinate <=> Nicotinate D-ribonucleotide. Nicotinate D-ribonucleotide + Diphosphate + CO2 <=> Quinolinate + 5-Phospho-alpha-D-ribose 1-diphosphate (R03348, EC 2.4.2.19). Catalysed by nicotinate-nucleotide pyrophosphorylase (carboxylating): PALO_06305.
(4) Nicotinate D-ribonucleotide <=> Deamino-NAD+. ATP + Nicotinate D-ribonucleotide <=> Diphosphate + Deamino-NAD+ (R03005, EC 2.7.7.18). Catalysed by nicotinate-nucleotide adenylyltransferase: PALO_06715.
(5) Deamino-NAD+ <=> NAD+. ATP + Deamino-NAD+ + L-Glutamine + H2O <=> AMP + Diphosphate + NAD+ + L-Glutamate (R00257, EC 6.3.5.1). Catalysed by NAD+ synthase (glutamine-hydrolysing): nadE (PALO_10970).

Coenzyme A biosynthesis, pantothenate => CoA (module M00120, complete in this genome)
(1) Pantothenate <=> D-4'-Phosphopantothenate. ATP + Pantothenate <=> ADP + D-4'-Phosphopantothenate (R03018, EC 2.7.1.33). Catalysed by type I pantothenate kinase: PALO_01990.
(2) D-4'-Phosphopantothenate <=> (R)-4'-Phosphopantothenoyl-L-cysteine. CTP + D-4'-Phosphopantothenate + L-Cysteine <=> CMP + Diphosphate + (R)-4'-Phosphopantothenoyl-L-cysteine (R04231, EC 6.3.2.5). Catalysed by phosphopantothenoylcysteine decarboxylase / phosphopantothenate---cysteine ligase: PALO_05000.
(3) (R)-4'-Phosphopantothenoyl-L-cysteine <=> Pantetheine 4'-phosphate. (R)-4'-Phosphopantothenoyl-L-cysteine <=> Pantetheine 4'-phosphate + CO2 (R03269, EC 4.1.1.36). Catalysed by phosphopantothenoylcysteine decarboxylase / phosphopantothenate---cysteine ligase: PALO_05000.
(4) Pantetheine 4'-phosphate <=> Dephospho-CoA. ATP + Pantetheine 4'-phosphate <=> Diphosphate + Dephospho-CoA (R03035, EC 2.7.7.3). Catalysed by pantetheine-phosphate adenylyltransferase: PALO_03795.
(5) Dephospho-CoA <=> CoA. ATP + Dephospho-CoA <=> ADP + CoA (R00130, EC 2.7.1.24). Catalysed by dephospho-CoA kinase: PALO_06885.

Biotin biosynthesis, pimeloyl-ACP/CoA => biotin (module M00123, complete in this genome)
(1) Pimeloyl-[acyl-carrier protein] <=> 8-Amino-7-oxononanoate. Pimeloyl-[acyl-carrier protein] + L-Alanine <=> 8-Amino-7-oxononanoate + Acyl-carrier protein + CO2 (R10124, EC 2.3.1.47). Catalysed by 8-amino-7-oxononanoate synthase: PALO_01675.
(2) New starting compound: Pimeloyl-CoA <=> 8-Amino-7-oxononanoate. Pimeloyl-CoA + L-Alanine <=> 8-Amino-7-oxononanoate + CoA + CO2 (R03210, EC 2.3.1.47). Catalysed by 8-amino-7-oxononanoate synthase: PALO_01675.
(3) 8-Amino-7-oxononanoate <=> 7,8-Diaminononanoate. S-Adenosyl-L-methionine + 8-Amino-7-oxononanoate <=> S-Adenosyl-4-methylthio-2-oxobutanoate + 7,8-Diaminononanoate (R03231, EC 2.6.1.62). Catalysed by adenosylmethionine---8-amino-7-oxononanoate aminotransferase: PALO_06210.
(4) 7,8-Diaminononanoate <=> Dethiobiotin. ATP + 7,8-Diaminononanoate + CO2 <=> ADP + Orthophosphate + Dethiobiotin (R03182, EC 6.3.3.3). Catalysed by dethiobiotin synthetase: PALO_06205.
(5) Dethiobiotin <=> Biotin. Dethiobiotin + Sulfur donor + 2 S-Adenosyl-L-methionine + 2 e- + 2 H+ <=> Biotin + 2 L-Methionine + 2 5'-Deoxyadenosine (R01078, EC 2.8.1.6). Catalysed by biotin synthase: PALO_04055.

Adenine ribonucleotide biosynthesis, IMP => ADP,ATP (module M00049, complete in this genome)
(1) IMP <=> N6-(1,2-Dicarboxyethyl)-AMP. GTP + IMP + L-Aspartate <=> GDP + Orthophosphate + N6-(1,2-Dicarboxyethyl)-AMP (R01135, EC 6.3.4.4). Catalysed by adenylosuccinate synthase: PALO_01025.
(2) N6-(1,2-Dicarboxyethyl)-AMP <=> AMP. N6-(1,2-Dicarboxyethyl)-AMP <=> Fumarate + AMP (R01083, EC 4.3.2.2). Catalysed by adenylosuccinate lyase: PALO_01035.
(3) AMP <=> ADP. ATP + AMP <=> 2 ADP (R00127, EC 2.7.4.3). Catalysed by adenylate kinase: PALO_01830.
(4) ADP <=> ATP. ATP + NDP <=> ADP + Nucleoside triphosphate (R00331, EC 2.7.4.6). Catalysed by nucleoside-diphosphate kinase: ndk.

C1-unit interconversion, prokaryotes (module M00140, complete in this genome)
(1) Tetrahydrofolate <=> 5,10-Methylenetetrahydrofolate. 5,10-Methylenetetrahydrofolate + Glycine + H2O <=> Tetrahydrofolate + L-Serine (R00945, EC 2.1.2.1). Catalysed by glycine hydroxymethyltransferase: PALO_08720.
(2) 5,10-Methylenetetrahydrofolate <=> 5,10-Methenyltetrahydrofolate. 5,10-Methylenetetrahydrofolate + NADP+ <=> 5,10-Methenyltetrahydrofolate + NADPH (R01220, EC 1.5.1.5). Catalysed by methylenetetrahydrofolate dehydrogenase (NADP+) / methenyltetrahydrofolate cyclohydrolase: PALO_02245.
(3) 5,10-Methenyltetrahydrofolate <=> 10-Formyltetrahydrofolate. 5,10-Methenyltetrahydrofolate + H2O <=> 10-Formyltetrahydrofolate + H+ (R01655, EC 3.5.4.9). Catalysed by methylenetetrahydrofolate dehydrogenase (NADP+) / methenyltetrahydrofolate cyclohydrolase: PALO_02245.
(4) 10-Formyltetrahydrofolate <=> Tetrahydrofolate. Tetrahydrofolate + Formate + ATP <=> ADP + Orthophosphate + 10-Formyltetrahydrofolate (R00943, EC 6.3.4.3). Catalysed by formate--tetrahydrofolate ligase: PALO_10350.

UDP-Glc biosynthesis, Glc => UDP-Glc (module M00549, complete in this genome)
(1) alpha-D-Glucose <=> alpha-D-Glucose 6-phosphate. Reaction R01786 (PALO_07210), as in step 1 of module M00001. Alternatively: Reaction R02189 (PALO_00485), as in step 1 of module M00001.
(2) alpha-D-Glucose 6-phosphate <=> D-Glucose 1-phosphate. D-Glucose 1-phosphate <=> alpha-D-Glucose 6-phosphate (R00959, EC 5.4.2.2). Catalysed by phosphoglucomutase: PALO_05410.
(3) D-Glucose 1-phosphate <=> UDP-glucose. UTP + D-Glucose 1-phosphate <=> Diphosphate + UDP-glucose (R00289, EC 2.7.7.9). Catalysed by UTP--glucose-1-phosphate uridylyltransferase: PALO_08300.

Glycine cleavage system (module M00621, complete in this genome)
(1) Glycine + Lipoylprotein <=> [Protein]-S8-aminomethyldihydrolipoyllysine + CO2 (R03425, EC 1.4.4.2). Catalysed by glycine cleavage system P protein (glycine dehydrogenase): PALO_07110.
(2) [Protein]-S8-aminomethyldihydrolipoyllysine + Tetrahydrofolate <=> Dihydrolipoylprotein + 5,10-Methylenetetrahydrofolate + Ammonia (R04125, EC 2.1.2.10). Catalysed by glycine cleavage system T protein (aminomethyltransferase): gcvT (PALO_07100).
(3) Dihydrolipoylprotein <=> Lipoylprotein. Dihydrolipoylprotein + NAD+ <=> Lipoylprotein + NADH + H+ (R03815, EC 1.8.1.4). Catalysed by dihydrolipoyl dehydrogenase: PALO_04850.
(4) From the substrate of step 2: Glycine + Tetrahydrofolate <=> Ammonia + 5,10-Methylenetetrahydrofolate. Glycine + Tetrahydrofolate + NAD+ <=> 5,10-Methylenetetrahydrofolate + Ammonia + CO2 + NADH + H+ (R01221, EC 1.4.1.27). Catalysed by glycine cleavage system P protein (glycine dehydrogenase): PALO_07110; dihydrolipoyl dehydrogenase: PALO_04850; glycine cleavage system T protein (aminomethyltransferase): gcvT; glycine cleavage system H protein: PALO_05580, PALO_07105.

Leucine biosynthesis, 2-oxoisovalerate => 2-oxoisocaproate (module M00432, complete in this genome)
(1) 3-Methyl-2-oxobutanoic acid + Acetyl-CoA <=> alpha-Isopropylmalate. alpha-Isopropylmalate + CoA <=> Acetyl-CoA + 3-Methyl-2-oxobutanoic acid + H2O (R01213, EC 2.3.3.13). Catalysed by 2-isopropylmalate synthase: PALO_06365.
(2) alpha-Isopropylmalate => (2R,3S)-3-Isopropylmalate. alpha-Isopropylmalate <=> 2-Isopropylmaleate + H2O (R03968, EC 4.2.1.33). Catalysed by 3-isopropylmalate/(R)-2-methylmalate dehydratase large subunit: PALO_04255; 3-isopropylmalate/(R)-2-methylmalate dehydratase small subunit: PALO_04260. Then: (2R,3S)-3-Isopropylmalate <=> 2-Isopropylmaleate + H2O (R04001, EC 4.2.1.33). Catalysed by 3-isopropylmalate/(R)-2-methylmalate dehydratase large subunit: PALO_04255; 3-isopropylmalate/(R)-2-methylmalate dehydratase small subunit: PALO_04260.
(3) (2R,3S)-3-Isopropylmalate <=> 4-Methyl-2-oxopentanoate. (2R,3S)-3-Isopropylmalate + NAD+ <=> (2S)-2-Isopropyl-3-oxosuccinate + NADH + H+ (R04426, EC 1.1.1.85). Catalysed by 3-isopropylmalate dehydrogenase: PALO_04225. Then: 4-Methyl-2-oxopentanoate + CO2 <=> (2S)-2-Isopropyl-3-oxosuccinate (R01652). Non-enzymatic.

Pyruvate oxidation, pyruvate => acetyl-CoA (module M00307, complete in this genome)
(1) Pyruvate + Thiamin diphosphate => 2-(alpha-Hydroxyethyl)thiamine diphosphate. Pyruvate + Thiamin diphosphate <=> 2-(alpha-Hydroxyethyl)thiamine diphosphate + CO2 (R00014, EC 1.2.4.1, 2.2.1.6). Catalysed by pyruvate dehydrogenase E1 component: aceE (PALO_06100); acetolactate synthase I/II/III large subunit: PALO_04205; acetolactate synthase I/III small subunit: ilvH.
(2) 2-(alpha-Hydroxyethyl)thiamine diphosphate + Enzyme N6-(lipoyl)lysine <=> [Dihydrolipoyllysine-residue acetyltransferase] S-acetyldihydrolipoyllysine + Thiamin diphosphate (R03270, EC 1.2.4.1). Catalysed by pyruvate dehydrogenase E1 component: aceE.
(3) [Dihydrolipoyllysine-residue acetyltransferase] S-acetyldihydrolipoyllysine => Acetyl-CoA + Enzyme N6-(dihydrolipoyl)lysine. Acetyl-CoA + Enzyme N6-(dihydrolipoyl)lysine <=> CoA + [Dihydrolipoyllysine-residue acetyltransferase] S-acetyldihydrolipoyllysine (R02569, EC 2.3.1.12). Catalysed by pyruvate dehydrogenase E2 component (dihydrolipoyllysine-residue acetyltransferase): PALO_07345.
  Alternative to steps 1-3: Pyruvate <=> Acetyl-CoA. Pyruvate + CoA + NAD+ <=> Acetyl-CoA + CO2 + NADH + H+ (R00209, EC 1.2.1.104). Catalysed by pyruvate dehydrogenase E1 component: aceE; dihydrolipoyl dehydrogenase: PALO_04850; pyruvate dehydrogenase E2 component (dihydrolipoyllysine-residue acetyltransferase): PALO_07345. Alternatively: 2 Reduced ferredoxin + Acetyl-CoA + CO2 + 2 H+ <=> 2 Oxidized ferredoxin + Pyruvate + CoA (R01196, EC 1.2.7.1, 1.2.7.11). Catalysed by 2-oxoglutarate/2-oxoacid ferredoxin oxidoreductase subunit alpha: PALO_01470; 2-oxoglutarate/2-oxoacid ferredoxin oxidoreductase subunit beta: PALO_01465; pyruvate-ferredoxin/flavodoxin oxidoreductase: PALO_09835. Alternatively: Pyruvate + CoA + Oxidized flavodoxin <=> Acetyl-CoA + CO2 + Reduced flavodoxin (R10866, EC 1.2.8.1). Catalysed by pyruvate-ferredoxin/flavodoxin oxidoreductase: PALO_09835.
(4) Enzyme N6-(dihydrolipoyl)lysine <=> Enzyme N6-(lipoyl)lysine. Reaction R07618 (PALO_04850), as in step 6 of module M00009.

dTDP-L-Rha biosynthesis, Glc-1P => dTDP-L-Rha (module M00793, complete in this genome)
(1) D-Glucose 1-phosphate <=> dTDP-glucose. dTTP + D-Glucose 1-phosphate <=> Diphosphate + dTDP-glucose (R02328, EC 2.7.7.24). Catalysed by glucose-1-phosphate thymidylyltransferase: PALO_09650, PALO_10865.
(2) dTDP-glucose <=> dTDP-4-oxo-6-deoxy-D-glucose. dTDP-glucose <=> dTDP-4-oxo-6-deoxy-D-glucose + H2O (R06513, EC 4.2.1.46). Catalysed by dTDP-glucose 4,6-dehydratase: PALO_09660.
(3) dTDP-4-oxo-6-deoxy-D-glucose <=> dTDP-4-dehydro-beta-L-rhamnose (R06514, EC 5.1.3.13). Catalysed by dTDP-4-dehydrorhamnose 3,5-epimerase/reductase: PALO_09665.
(4) dTDP-4-dehydro-beta-L-rhamnose <=> dTDP-L-rhamnose. dTDP-L-rhamnose + NADP+ <=> dTDP-4-dehydro-beta-L-rhamnose + NADPH + H+ (R02777, EC 1.1.1.133). Catalysed by dTDP-4-dehydrorhamnose 3,5-epimerase/reductase: PALO_09665.

Lipoic acid biosynthesis, plants and bacteria, octanoyl-ACP => dihydrolipoyl-E2/H (module M00881, complete in this genome)
(1) Octanoyl-[acp] <=> [Lipoyl-carrier protein E2]-N6-octanoyl-L-lysine. Octanoyl-[acp] + Lipoyl-carrier protein E2 <=> [Lipoyl-carrier protein E2]-N6-octanoyl-L-lysine + Acyl-carrier protein (R12427, EC 2.3.1.181). Catalysed by lipoyl(octanoyl) transferase: PALO_07350.
(2) [Lipoyl-carrier protein E2]-N6-octanoyl-L-lysine <=> Enzyme N6-(dihydrolipoyl)lysine. [Lipoyl-carrier protein E2]-N6-octanoyl-L-lysine + [Fe-S] cluster scaffold protein carrying a [4Fe-4S]2+ cluster + 2 S-Adenosyl-L-methionine + 2 Reduced [2Fe-2S] ferredoxin + 8 H+ <=> Enzyme N6-(dihydrolipoyl)lysine + [Fe-S] cluster scaffold protein + 2 Hydrogen sulfide + 4 Fe2+ + 2 L-Methionine + 2 5'-Deoxyadenosine + 2 Oxidized [2Fe-2S] ferredoxin (R12423, EC 2.8.1.8). Catalysed by lipoyl synthase: PALO_07365.
(3) From the substrate of step 1: Octanoyl-[acp] <=> [Glycine cleavage system H]-N6-octanoyl-L-lysine. Octanoyl-[acp] + Glycine cleavage system H <=> [Glycine cleavage system H]-N6-octanoyl-L-lysine + Acyl-carrier protein (R12428, EC 2.3.1.181). Catalysed by lipoyl(octanoyl) transferase: PALO_07350.
(4) [Glycine cleavage system H]-N6-octanoyl-L-lysine <=> Dihydrolipoylprotein. [Glycine cleavage system H]-N6-octanoyl-L-lysine + [Fe-S] cluster scaffold protein carrying a [4Fe-4S]2+ cluster + 2 S-Adenosyl-L-methionine + 2 Reduced [2Fe-2S] ferredoxin + 8 H+ <=> Dihydrolipoylprotein + [Fe-S] cluster scaffold protein + 2 Hydrogen sulfide + 4 Fe2+ + 2 L-Methionine + 2 5'-Deoxyadenosine + 2 Oxidized [2Fe-2S] ferredoxin (R12424, EC 2.8.1.8). Catalysed by lipoyl synthase: PALO_07365.

Thiamine salvage pathway, HMP/HET => TMP (module M00899, complete in this genome)
(1) 5-(2-Hydroxyethyl)-4-methylthiazole <=> 4-Methyl-5-(2-phosphooxyethyl)thiazole. ATP + 5-(2-Hydroxyethyl)-4-methylthiazole <=> ADP + 4-Methyl-5-(2-phosphooxyethyl)thiazole (R04448, EC 2.7.1.50). Catalysed by hydroxyethylthiazole kinase: PALO_06630, PALO_10060.
(2) New starting compound: 4-Amino-5-hydroxymethyl-2-methylpyrimidine <=> 4-Amino-2-methyl-5-(phosphooxymethyl)pyrimidine. ATP + 4-Amino-5-hydroxymethyl-2-methylpyrimidine <=> ADP + 4-Amino-2-methyl-5-(phosphooxymethyl)pyrimidine (R03471, EC 2.7.1.49). Catalysed by hydroxymethylpyrimidine/phosphomethylpyrimidine kinase: PALO_10070.
(3) 4-Amino-2-methyl-5-(phosphooxymethyl)pyrimidine <=> 4-Amino-5-hydroxymethyl-2-methylpyrimidine diphosphate. ATP + 4-Amino-2-methyl-5-(phosphooxymethyl)pyrimidine <=> ADP + 4-Amino-5-hydroxymethyl-2-methylpyrimidine diphosphate (R04509, EC 2.7.4.7). Catalysed by hydroxymethylpyrimidine/phosphomethylpyrimidine kinase: PALO_10070.
(4) 4-Amino-5-hydroxymethyl-2-methylpyrimidine diphosphate + 4-Methyl-5-(2-phosphooxyethyl)thiazole <=> Thiamin monophosphate. 4-Amino-5-hydroxymethyl-2-methylpyrimidine diphosphate + 4-Methyl-5-(2-phosphooxyethyl)thiazole <=> Diphosphate + Thiamin monophosphate (R03223, EC 2.5.1.3). Catalysed by thiamine-phosphate pyrophosphorylase: PALO_06625, thiE (PALO_10055).

Serine biosynthesis, glycerate-3P => serine (module M00020, complete in this genome)
(1) 3-Phospho-D-glycerate <=> 3-Phosphonooxypyruvate. 3-Phospho-D-glycerate + NAD+ <=> 3-Phosphonooxypyruvate + NADH + H+ (R01513, EC 1.1.1.95). Catalysed by D-3-phosphoglycerate dehydrogenase / 2-oxoglutarate reductase: PALO_04585.
(2) 3-Phosphonooxypyruvate <=> O-Phospho-L-serine. O-Phospho-L-serine + 2-Oxoglutarate <=> 3-Phosphonooxypyruvate + L-Glutamate (R04173, EC 2.6.1.52). Catalysed by phosphoserine aminotransferase: PALO_08340.
(3) O-Phospho-L-serine <=> L-Serine. O-Phospho-L-serine + H2O <=> L-Serine + Orthophosphate (R00582, EC 3.1.3.3). Catalysed by phosphoserine phosphatase: PALO_00730.

C10-C20 isoprenoid biosynthesis, bacteria (module M00364, complete in this genome)
(1) Dimethylallyl diphosphate + Isopentenyl diphosphate <=> Geranyl diphosphate. Dimethylallyl diphosphate + Isopentenyl diphosphate <=> Diphosphate + Geranyl diphosphate (R01658, EC 2.5.1.1). Catalysed by geranylgeranyl diphosphate synthase, type I: PALO_07160.
(2) Geranyl diphosphate + Isopentenyl diphosphate <=> trans,trans-Farnesyl diphosphate. Geranyl diphosphate + Isopentenyl diphosphate <=> Diphosphate + trans,trans-Farnesyl diphosphate (R02003, EC 2.5.1.10). Catalysed by geranylgeranyl diphosphate synthase, type I: PALO_07160.
(3) trans,trans-Farnesyl diphosphate + Isopentenyl diphosphate <=> Geranylgeranyl diphosphate. trans,trans-Farnesyl diphosphate + Isopentenyl diphosphate <=> Diphosphate + Geranylgeranyl diphosphate (R02061, EC 2.5.1.29). Catalysed by geranylgeranyl diphosphate synthase, type I: PALO_07160.

Proline biosynthesis, glutamate => proline (module M00015, complete in this genome)
(1) L-Glutamate <=> L-Glutamyl 5-phosphate. ATP + L-Glutamate <=> ADP + L-Glutamyl 5-phosphate (R00239, EC 2.7.2.11). Catalysed by glutamate 5-kinase: PALO_06730.
(2) L-Glutamyl 5-phosphate <=> L-Glutamate 5-semialdehyde. L-Glutamate 5-semialdehyde + Orthophosphate + NADP+ <=> L-Glutamyl 5-phosphate + NADPH + H+ (R03313, EC 1.2.1.41). Catalysed by glutamate-5-semialdehyde dehydrogenase: PALO_06725.
(3) L-Glutamate 5-semialdehyde <=> (S)-1-Pyrroline-5-carboxylate. L-Glutamate 5-semialdehyde <=> (S)-1-Pyrroline-5-carboxylate + H2O (R03314). Non-enzymatic.
(4) (S)-1-Pyrroline-5-carboxylate <=> L-Proline. L-Proline + NADP+ <=> (S)-1-Pyrroline-5-carboxylate + NADPH + H+ (R01251, EC 1.5.1.2). Catalysed by pyrroline-5-carboxylate reductase: PALO_08970.

Arginine biosynthesis, ornithine => arginine (module M00844, complete in this genome)
(1) Carbamoyl phosphate + L-Ornithine <=> L-Citrulline. Carbamoyl phosphate + L-Ornithine <=> Orthophosphate + L-Citrulline (R01398, EC 2.1.3.3). Catalysed by ornithine carbamoyltransferase: PALO_00455, PALO_07825.
(2) L-Citrulline + L-Aspartate <=> N-(L-Arginino)succinate. ATP + L-Citrulline + L-Aspartate <=> AMP + Diphosphate + N-(L-Arginino)succinate (R01954, EC 6.3.4.5). Catalysed by argininosuccinate synthase: PALO_11290.
(3) N-(L-Arginino)succinate <=> L-Arginine + Fumarate. N-(L-Arginino)succinate <=> Fumarate + L-Arginine (R01086, EC 4.3.2.1). Catalysed by argininosuccinate lyase: PALO_04340.

GDP-Man biosynthesis, Fru-6P => GDP-Man (module M01000, complete in this genome)
(1) D-Fructose 6-phosphate <=> D-Mannose 6-phosphate. D-Mannose 6-phosphate <=> D-Fructose 6-phosphate (R00772, EC 5.3.1.8). Catalysed by mannose-6-phosphate isomerase: PALO_08420, PALO_10505.
(2) D-Mannose 6-phosphate <=> D-Mannose 1-phosphate (R01818, EC 5.4.2.8). Catalysed by phosphomannomutase: PALO_02350.
(3) D-Mannose 1-phosphate <=> GDP-mannose. GTP + D-Mannose 1-phosphate <=> Diphosphate + GDP-mannose (R00885, EC 2.7.7.13). Catalysed by mannose-1-phosphate guanylyltransferase: PALO_02465.

Cysteine biosynthesis, serine => cysteine (module M00021, complete in this genome)
(1) L-Serine <=> O-Acetyl-L-serine. L-Serine + Acetyl-CoA <=> O-Acetyl-L-serine + CoA (R00586, EC 2.3.1.30). Catalysed by serine O-acetyltransferase: PALO_02135.
(2) O-Acetyl-L-serine + Hydrogen sulfide <=> L-Cysteine. O-Acetyl-L-serine + Hydrogen sulfide <=> L-Cysteine + Acetate (R00897, EC 2.5.1.47). Catalysed by cysteine synthase: PALO_06230.

Glycogen degradation, glycogen => glucose-6P (module M00855, complete in this genome)
(1) Starch <=> D-Glucose 1-phosphate. Starch + Orthophosphate <=> Amylose + D-Glucose 1-phosphate (R02111, EC 2.4.1.1). Catalysed by glycogen phosphorylase: PALO_10170; 4-alpha-glucanotransferase: PALO_02530; glycogen debranching enzyme: PALO_05360.
(2) D-Glucose 1-phosphate <=> D-Glucose 6-phosphate (R08639, EC 5.4.2.2). Catalysed by phosphoglucomutase: PALO_05410.

Tetrahydrofolate biosynthesis, GTP => THF (module M00126, partly present)
(1) GTP <=> Formamidopyrimidine nucleoside triphosphate. GTP + H2O <=> Formamidopyrimidine nucleoside triphosphate (R00428, EC 3.5.4.16). Catalysed by GTP cyclohydrolase IA: PALO_09205.
(2) Formamidopyrimidine nucleoside triphosphate <=> 2,5-Diaminopyrimidine nucleoside triphosphate. Formamidopyrimidine nucleoside triphosphate + H2O <=> 2,5-Diaminopyrimidine nucleoside triphosphate + Formate (R05046, EC 3.5.4.16). Catalysed by GTP cyclohydrolase IA: PALO_09205.
(3) 2,5-Diaminopyrimidine nucleoside triphosphate <=> 2,5-Diamino-6-(5'-triphosphoryl-3',4'-trihydroxy-2'-oxopentyl)-amino-4-oxopyrimidine (R05048, EC 3.5.4.16). Catalysed by GTP cyclohydrolase IA: PALO_09205.
(4) 2,5-Diamino-6-(5'-triphosphoryl-3',4'-trihydroxy-2'-oxopentyl)-amino-4-oxopyrimidine <=> 7,8-Dihydroneopterin 3'-triphosphate. 7,8-Dihydroneopterin 3'-triphosphate + H2O <=> 2,5-Diamino-6-(5'-triphosphoryl-3',4'-trihydroxy-2'-oxopentyl)-amino-4-oxopyrimidine (R04639, EC 3.5.4.16). Catalysed by GTP cyclohydrolase IA: PALO_09205.
(5) 7,8-Dihydroneopterin 3'-triphosphate <=> Dihydroneopterin phosphate. Reaction R04638. No gene is listed for this step.
(6) Dihydroneopterin phosphate <=> 7,8-Dihydroneopterin. Reaction R04621. No gene is listed for this step.
(7) 7,8-Dihydroneopterin <=> 6-(Hydroxymethyl)-7,8-dihydropterin. 7,8-Dihydroneopterin <=> Glycolaldehyde + 6-(Hydroxymethyl)-7,8-dihydropterin (R03504, EC 4.1.2.25). Catalysed by 7,8-dihydroneopterin aldolase/epimerase/oxygenase: PALO_09165.
(8) 6-(Hydroxymethyl)-7,8-dihydropterin <=> 6-Hydroxymethyl-7,8-dihydropterin diphosphate. ATP + 6-(Hydroxymethyl)-7,8-dihydropterin <=> AMP + 6-Hydroxymethyl-7,8-dihydropterin diphosphate (R03503, EC 2.7.6.3). Catalysed by 2-amino-4-hydroxy-6-hydroxymethyldihydropteridine diphosphokinase: PALO_09160.
(9) From the product of step 7: 6-(Hydroxymethyl)-7,8-dihydropterin <=> Dihydropteroate. 6-(Hydroxymethyl)-7,8-dihydropterin + 4-Aminobenzoate <=> Dihydropteroate + H2O (R03066, EC 2.5.1.15). Catalysed by dihydropteroate synthase: PALO_09170.
(10) From the product of step 8: 6-Hydroxymethyl-7,8-dihydropterin diphosphate <=> Dihydropteroate. 6-Hydroxymethyl-7,8-dihydropterin diphosphate + 4-Aminobenzoate <=> Diphosphate + Dihydropteroate (R03067, EC 2.5.1.15). Catalysed by dihydropteroate synthase: PALO_09170.
(11) Dihydropteroate <=> Dihydrofolate. ATP + Dihydropteroate + L-Glutamate <=> ADP + Orthophosphate + Dihydrofolate (R02237, EC 6.3.2.12, 6.3.2.17). Catalysed by dihydrofolate synthase / folylpolyglutamate synthase: PALO_06790.
(12) Dihydrofolate <=> Tetrahydrofolate. Tetrahydrofolate + NAD+ <=> Dihydrofolate + NADH + H+ (R00936, EC 1.5.1.3). Catalysed by dihydrofolate reductase: PALO_02590. Alternatively: Tetrahydrofolate + NADP+ <=> Dihydrofolate + NADPH + H+ (R00939, EC 1.5.1.3). Catalysed by dihydrofolate reductase: PALO_02590.

Pentose phosphate pathway (Pentose phosphate cycle) (module M00004, partly present)
(1) beta-D-Glucose 6-phosphate <=> D-Glucono-1,5-lactone 6-phosphate. Reaction R02736 (PALO_03170), as in step 1 of module M00006. Alternatively: Reaction R10907 (PALO_03170), as in step 1 of module M00006.
(2) D-Glucono-1,5-lactone 6-phosphate <=> 6-Phospho-D-gluconate. Reaction R02035 (PALO_03160, PALO_03365), as in step 2 of module M00006.
(3) 6-Phospho-D-gluconate <=> D-Ribulose 5-phosphate. Reaction R01528 (PALO_03025), as in step 3 of module M00006. Alternatively: Reaction R10221 (PALO_03025), as in step 3 of module M00006.
(4) D-Ribulose 5-phosphate <=> D-Xylulose 5-phosphate (R01529, EC 5.1.3.1). Catalysed by ribulose-phosphate 3-epimerase: PALO_04970.
(5) From the product of step 3: D-Ribulose 5-phosphate <=> D-Ribose 5-phosphate. D-Ribose 5-phosphate <=> D-Ribulose 5-phosphate (R01056, EC 5.3.1.6). Catalysed by ribose 5-phosphate isomerase B: PALO_03065, PALO_10675.
(6) D-Ribose 5-phosphate + D-Xylulose 5-phosphate <=> Sedoheptulose 7-phosphate + D-Glyceraldehyde 3-phosphate. Sedoheptulose 7-phosphate + D-Glyceraldehyde 3-phosphate <=> D-Ribose 5-phosphate + D-Xylulose 5-phosphate (R01641, EC 2.2.1.1). Catalysed by transketolase: PALO_10705.
(7) Sedoheptulose 7-phosphate + D-Glyceraldehyde 3-phosphate <=> D-Erythrose 4-phosphate + D-Fructose 6-phosphate. Reaction R08575. No gene is listed for this step.
(8) D-Erythrose 4-phosphate + D-Xylulose 5-phosphate <=> D-Fructose 6-phosphate + D-Glyceraldehyde 3-phosphate. D-Fructose 6-phosphate + D-Glyceraldehyde 3-phosphate <=> D-Erythrose 4-phosphate + D-Xylulose 5-phosphate (R01067, EC 2.2.1.1). Catalysed by transketolase: PALO_10705.
(9) D-Fructose 6-phosphate <=> alpha-D-Glucose 6-phosphate. Reaction R13199 (pgi), as in step 2 of module M00001.
(10) alpha-D-Glucose 6-phosphate <=> beta-D-Glucose 6-phosphate (R02739, EC 5.1.3.15, 5.3.1.9). Catalysed by glucose-6-phosphate 1-epimerase: PALO_00725; glucose-6-phosphate isomerase: pgi.

Cobalamin biosynthesis, anaerobic, uroporphyrinogen III => sirohydrochlorin => cobyrinate a,c-diamide (module M00924, partly present)
(1) Uroporphyrinogen III <=> Precorrin 2. 2 S-Adenosyl-L-methionine + Uroporphyrinogen III <=> 2 S-Adenosyl-L-homocysteine + Precorrin 2 (R03194, EC 2.1.1.107). Catalysed by uroporphyrin-III C-methyltransferase: PALO_08450; uroporphyrinogen III methyltransferase / synthase: PALO_08955.
(2) Precorrin 2 <=> Sirohydrochlorin. Reaction R03947. No gene is listed for this step.
(3) Sirohydrochlorin <=> Cobalt-sirohydrochlorin. Sirohydrochlorin + Cobalt ion <=> Cobalt-sirohydrochlorin + 2 H+ (R05807, EC 4.99.1.3). Catalysed by sirohydrochlorin cobaltochelatase: PALO_08505.
(4) Cobalt-sirohydrochlorin <=> Cobalt-factor III. Cobalt-sirohydrochlorin + S-Adenosyl-L-methionine <=> Cobalt-factor III + S-Adenosyl-L-homocysteine (R05808, EC 2.1.1.151). Catalysed by precorrin-2/cobalt-factor-2 C20-methyltransferase: PALO_08520.
(5) Cobalt-factor III <=> Cobalt-precorrin 4. S-Adenosyl-L-methionine + Cobalt-factor III + Reduced acceptor <=> S-Adenosyl-L-homocysteine + Cobalt-precorrin 4 + Acceptor (R11580, EC 2.1.1.272). Catalysed by cobalt-precorrin 5A hydrolase / cobalt-factor III methyltransferase / precorrin-3B C17-methyltransferase: PALO_08510.
(6) Cobalt-precorrin 4 <=> Cobalt-precorrin 5A. Cobalt-precorrin 4 + S-Adenosyl-L-methionine <=> Cobalt-precorrin 5A + S-Adenosyl-L-homocysteine (R05810, EC 2.1.1.271). Catalysed by precorrin-4/cobalt-precorrin-4 C11-methyltransferase: PALO_08515.
(7) Cobalt-precorrin 5A <=> Cobalt-precorrin 5B. Cobalt-precorrin 5A + H2O <=> Cobalt-precorrin 5B + Acetaldehyde (R07772, EC 3.7.1.12). Catalysed by cobalt-precorrin 5A hydrolase / cobalt-factor III methyltransferase / precorrin-3B C17-methyltransferase: PALO_08510.
(8) Cobalt-precorrin 5B <=> Cobalt-precorrin 6. Reaction R07773. No gene is listed for this step.
(9) Cobalt-precorrin 6 <=> Cobalt-dihydro-precorrin 6. Cobalt-precorrin 6 + NADH + H+ <=> Cobalt-dihydro-precorrin 6 + NAD+ (R05812, EC 1.3.1.106). Catalysed by precorrin-6A/cobalt-precorrin-6A reductase: PALO_08445.
(10) Cobalt-dihydro-precorrin 6 <=> Cobalt-precorrin 7. Cobalt-dihydro-precorrin 6 + S-Adenosyl-L-methionine <=> Cobalt-precorrin 7 + S-Adenosyl-L-homocysteine + CO2 (R07774, EC 2.1.1.196). Catalysed by precorrin-6B C5,15-methyltransferase / cobalt-precorrin-6B C5,C15-methyltransferase: PALO_08465.
(11) Cobalt-precorrin 7 <=> Cobalt-precorrin 8. Cobalt-precorrin 7 + S-Adenosyl-L-methionine <=> Cobalt-precorrin 8 + S-Adenosyl-L-homocysteine (R07775, EC 2.1.1.289). Catalysed by precorrin-6B C5,15-methyltransferase / cobalt-precorrin-6B C5,C15-methyltransferase: PALO_08465.
(12) Cobalt-precorrin 8 <=> Cobyrinate (R05814, EC 5.4.99.60). Catalysed by precorrin-8X/cobalt-precorrin-8 methylmutase: PALO_08495.
(13) Cobyrinate <=> Cob(II)yrinate a,c diamide. Cobyrinate + 2 L-Glutamine + 2 ATP + 2 H2O <=> Cob(II)yrinate a,c diamide + 2 L-Glutamate + 2 ADP + 2 Orthophosphate (R05815, EC 6.3.5.11). Catalysed by cobyrinic acid a,c-diamide synthase: PALO_08455.

Cobalamin biosynthesis, aerobic, uroporphyrinogen III => precorrin 2 => cobyrinate a,c-diamide (module M00925, partly present)
(1) Uroporphyrinogen III <=> Precorrin 2. Reaction R03194 (PALO_08450, PALO_08955), as in step 1 of module M00924.
(2) Precorrin 2 <=> Precorrin 3A. S-Adenosyl-L-methionine + Precorrin 2 <=> S-Adenosyl-L-homocysteine + Precorrin 3A + H+ (R03948, EC 2.1.1.130). Catalysed by precorrin-2/cobalt-factor-2 C20-methyltransferase: PALO_08520.
(3) Precorrin 3A <=> Precorrin 3B. Reaction R05217. No gene is listed for this step.
(4) Precorrin 3B <=> Precorrin 4. S-Adenosyl-L-methionine + Precorrin 3B <=> S-Adenosyl-L-homocysteine + Precorrin 4 (R05180, EC 2.1.1.131). Catalysed by cobalt-precorrin 5A hydrolase / cobalt-factor III methyltransferase / precorrin-3B C17-methyltransferase: PALO_08510.
(5) Precorrin 4 <=> Precorrin 5. S-Adenosyl-L-methionine + Precorrin 4 <=> S-Adenosyl-L-homocysteine + Precorrin 5 (R05181, EC 2.1.1.133). Catalysed by precorrin-4/cobalt-precorrin-4 C11-methyltransferase: PALO_08515.
(6) Precorrin 5 <=> Precorrin 6X. Precorrin 6X + Acetate + S-Adenosyl-L-homocysteine <=> Precorrin 5 + S-Adenosyl-L-methionine + H2O (R05219, EC 2.1.1.152). Catalysed by precorrin-6A synthase: PALO_01390.
